Pathway: Biosynthesis of unsaturated fatty acids - Mycobacterium intracellulare subsp. yongonense
KEGG pathway myo01040
Organism: Mycobacterium intracellulare subsp. yongonense (Prokaryotes > Bacteria > Actinomycetota > Mycobacterium)
Derived from the reference map by orthology, which does not show that the pathway is active here.
Class: Metabolism > Lipid metabolism

Reactions:
* (6Z,9Z,12Z,15Z,18Z,21Z)-Tetracosahexaenoyl-CoA => (2E,6Z,9Z,12Z,15Z,18Z,21Z)-Tetracosaheptaenoyl-CoA. (6Z,9Z,12Z,15Z,18Z,21Z)-Tetracosahexaenoyl-CoA + Oxygen <=> (2E,6Z,9Z,12Z,15Z,18Z,21Z)-Tetracosaheptaenoyl-CoA + Hydrogen peroxide (R07934, EC 1.3.3.6). Catalysed by acyl-CoA oxidase: OEM_18240.
* (6Z,9Z,12Z,15Z,18Z)-Tetracosapentaenoyl-CoA => (2E,6Z,9Z,12Z,15Z,18Z)-Tetracosahexaenoyl-CoA. (6Z,9Z,12Z,15Z,18Z)-Tetracosapentaenoyl-CoA + Oxygen <=> (2E,6Z,9Z,12Z,15Z,18Z)-Tetracosahexaenoyl-CoA + Hydrogen peroxide (R07950, EC 1.3.3.6). Catalysed by acyl-CoA oxidase: OEM_18240.
* Palmitoyl-CoA => Hexadecanoic acid. Palmitoyl-CoA + H2O <=> CoA + Hexadecanoic acid (R01274, EC 3.1.2.20). Catalysed by acyl-CoA thioesterase II: OEM_29330, OEM_33340, OEM_23550.
* Octadecanoyl-[acyl-carrier protein] => Oleoyl-[acyl-carrier protein]. Octadecanoyl-[acyl-carrier protein] + 2 Reduced ferredoxin + Oxygen + 2 H+ <=> Oleoyl-[acyl-carrier protein] + 2 Oxidized ferredoxin + 2 H2O (R03370, EC 1.14.19.2). Catalysed by acyl-[acyl-carrier protein] desaturase: OEM_06830; acyl-[acyl-carrier protein] desaturase: OEM_11330.
* Links Stearoyl-CoA and Oleoyl-CoA. Stearoyl-CoA + NADPH + H+ + Oxygen <=> Oleoyl-CoA + NADP+ + 2 H2O (R12048, EC 1.14.19.-). Catalysed by NADPH-dependent stearoyl-CoA 9-desaturase: OEM_50140, OEM_40790, OEM_26760; stearoyl-CoA 9-desaturase NADPH oxidoreductase: OEM_50150, OEM_26770, OEM_40800.
